Model Exported from COBRA Toolbox (emilpaulitz/PCM), a genome-scale metabolic model of an organism or community that the file does not name: subsystems with one or two reactions (part 1 of 2)

MetaCyc:UMP biosynthesis I
- H2O, water + 2 Adenosine 5-triphosphate + Glutamine + Bicarbonate + 3.20553 prot_G00282 + 1.25706 prot_G00685 => 2 Adenosine 5-diphosphate + Orthophosphate + Glutamate + 2 H+, proton + Carbamoyl phosphate in the chloroplast. CBP synthase (EC 6.3.5.5), encoded by ATKyr_1_1G36640 and ATKyr_1_3G36880.

UMP synthesis
- H2O, water + 2 Adenosine 5-triphosphate + Glutamine + Bicarbonate + 3.20553 prot_G00282 + 1.25706 prot_G00685 => 2 Adenosine 5-diphosphate + Orthophosphate + Glutamate + 2 H+, proton + Carbamoyl phosphate in the chloroplast. CBP synthase (EC 6.3.5.5), encoded by ATKyr_1_1G36640 and ATKyr_1_3G36880.

CDP-diacylglycerol synthesis, chloroplast
- H+, proton [chloroplast] + Cytidine triphosphate [chloroplast] + [GP1001] PA(18:1(9Z)/16:0), prokaryotic [chloroplastMembrane] + 1.06512 prot_G00641 [chloroplast] => Diphosphate, Pyrophosphate [chloroplast] + [GP1301] CDP-DG(18:1(9Z)/16:0), prokaryotic [chloroplastMembrane]. CDP-diacylglycerol synthase (EC 2.7.7.41), encoded by ATKyr_1_2G45540.
- H+, proton [chloroplast] + Cytidine triphosphate [chloroplast] + [GP1001] PA(18:1(9Z)/16:0), prokaryotic [chloroplastMembrane] + 1.12217 prot_G00818 [chloroplast] => Diphosphate, Pyrophosphate [chloroplast] + [GP1301] CDP-DG(18:1(9Z)/16:0), prokaryotic [chloroplastMembrane]. CDP-diacylglycerol synthase (EC 2.7.7.41), encoded by ATKyr_1_3G55450.

MetaCyc:geranyl diphosphate biosynthesis
- [PR0101] Isopentenyl_diphosphate + Dimethylallyl_diphosphate + 0.446876 prot_standard => Diphosphate, Pyrophosphate + Geranyl_diphosphate in the chloroplast. dimethylallyltranstransferase_d0 (EC 2.5.1.1), no gene assigned.

THF recycling
- Adenosine 5-triphosphate + Formate + 5,6,7,8-Tetrahydrofolate + 0.446876 prot_standard => Adenosine 5-diphosphate + Orthophosphate + 10-Formyltetrahydrofolate in the chloroplast. For-THF ligase (EC 6.3.4.3), no gene assigned.

lysophosphatidic acid synthesis, chloroplast
- sn-Glycerol 3-phosphate [chloroplast] + [FA0706] 16:0-acp [Hexadecanoyl-[acyl-carrier-protein]] [chloroplast] + 106.364 prot_G00207 [chloroplast] => holo-[acyl-carrier-protein] [chloroplast] + [GP1005] LPA(16:0/0:0) [chloroplastMembrane]. glycerol 3-phosphate acyltransferase (EC 2.3.1.15), encoded by ATKyr_1_1G38750.
- sn-Glycerol 3-phosphate [chloroplast] + [FA0706] 18:1(9Z)-acp [Oleoyl-(acyl-carrier-protein)] [chloroplast] + 106.364 prot_G00207 [chloroplast] => holo-[acyl-carrier-protein] [chloroplast] + [GP1005] LPA(18:1(9Z)/0:0), prokaryotic [chloroplastMembrane]. glycerol 3-phosphate acyltransferase (EC 2.3.1.15), encoded by ATKyr_1_1G38750.

MetaCyc:L-glutamine biosynthesis I
- Adenosine 5-triphosphate + Glutamate + Ammonia + 2.22645 prot_G01537 => Adenosine 5-diphosphate + Orthophosphate + Glutamine + H+, proton in the chloroplast. Gln synthetase (EC 6.3.1.2), encoded by ATKyr_1_5G35940.

MetaCyc:ammonia assimilation cycle I
- Adenosine 5-triphosphate + Glutamate + Ammonia + 2.22645 prot_G01537 => Adenosine 5-diphosphate + Orthophosphate + Glutamine + H+, proton in the chloroplast. Gln synthetase (EC 6.3.1.2), encoded by ATKyr_1_5G35940.
- NADH + alpha-Ketoglutarate, 2-Oxoglutarate + Glutamine + H+, proton + 0.80169 prot_G01364 => 2 Glutamate + NAD+ in the chloroplast. L-glutamate:NAD+ oxidoreductase (transaminating) (EC 1.4.1.14), encoded by ATKyr_1_5G52350.

glutamine synthesis
- Adenosine 5-triphosphate + Glutamate + Ammonia + 2.22645 prot_G01537 => Adenosine 5-diphosphate + Orthophosphate + Glutamine + H+, proton in the chloroplast. Gln synthetase (EC 6.3.1.2), encoded by ATKyr_1_5G35940.

lipid remodeling, heat shock stress
- H2O, water [chloroplast] + [GL0501] MGDG(18:2(9Z,12Z)_18:3(9Z,12Z,15Z)) [chloroplastMembrane] + 0.446876 prot_standard [chloroplast] => H+, proton [chloroplast] + [FA0101] FA 18:3(9Z,12Z,15Z) [chloroplastMembrane] + [GL0401] MGMG(0:0/18:2(9Z,12Z)) [chloroplast]. heat Inducible Lipase (EC 3.1.1.-), no gene assigned.

phosphatidic acid synthesis, chloroplast
- [FA0706] 16:0-acp [Hexadecanoyl-[acyl-carrier-protein]] [chloroplast] + [GP1005] LPA(16:0/0:0) [chloroplastMembrane] + 0.231173 prot_G00995 [chloroplast] => holo-[acyl-carrier-protein] [chloroplast] + [GP1001] PA(16:0/16:0) [chloroplastMembrane]. 1-acyl-sn-glycerol-3-phosphate acyltransferase (EC 2.3.1.n4), encoded by ATKyr_1_4G37880.
- [FA0706] 16:0-acp [Hexadecanoyl-[acyl-carrier-protein]] [chloroplast] + [GP1005] LPA(18:1(9Z)/0:0), prokaryotic [chloroplastMembrane] + 0.231173 prot_G00995 [chloroplast] => holo-[acyl-carrier-protein] [chloroplast] + [GP1001] PA(18:1(9Z)/16:0), prokaryotic [chloroplastMembrane]. 1-acyl-sn-glycerol-3-phosphate acyltransferase (EC 2.3.1.n4), encoded by ATKyr_1_4G37880.

MetaCyc:NADP biosynthesis
- Adenosine 5-triphosphate + NAD+ + 0.0650036 prot_G00102 => NADP+ + Adenosine 5-diphosphate + H+, proton in the chloroplast. NAD kinase (EC 2.7.1.23), encoded by ATKyr_1_1G30050.

NADP synthesis
- Adenosine 5-triphosphate + NAD+ + 0.0650036 prot_G00102 => NADP+ + Adenosine 5-diphosphate + H+, proton in the chloroplast. NAD kinase (EC 2.7.1.23), encoded by ATKyr_1_1G30050.

MetaCyc:nitrate reduction II (assimilatory)
- 8 H+, proton + 6 Reduced ferredoxin + Nitrite + 0.0763347 prot_G00613 => 2 H2O, water + 6 Oxidized ferredoxin + Ammonia in the chloroplast. Fd-NO2 reductase (EC 1.7.7.1), encoded by ATKyr_1_2G17510.

nitrate assimilation
- 8 H+, proton + 6 Reduced ferredoxin + Nitrite + 0.0763347 prot_G00613 => 2 H2O, water + 6 Oxidized ferredoxin + Ammonia in the chloroplast. Fd-NO2 reductase (EC 1.7.7.1), encoded by ATKyr_1_2G17510.

phosphatidylglycerophosphate synthesis, chloroplast
- sn-Glycerol 3-phosphate [chloroplast] + [GP1301] CDP-DG(18:1(9Z)/16:0), prokaryotic [chloroplastMembrane] + 0.101462 prot_G00547 [chloroplast] => H+, proton [chloroplast] + Cytidine 5-monophosphate [chloroplast] + [GP0501] PGP(18:1(9Z)/16:0), prokaryotic [chloroplastMembrane]. phosphatidylglycerol-phosphate synthase (EC 2.7.8.5), encoded by ATKyr_1_2G39660.

NAD synthesis
- glycerone phosphate + iminoaspartate + 22.8986 prot_G01389 => 2 H2O, water + Orthophosphate + H+, proton + quinolinate in the chloroplast. Quinolinate synthase (EC 2.5.1.72), encoded by ATKyr_1_5G49310.
- 2 H+, proton + quinolinate + 5-Phosphoribosyl 1-pyrophosphate + 0.446876 prot_standard => Diphosphate, Pyrophosphate + CO2, carbon dioxide + Nicotinic acid ribonucleotide in the chloroplast. quinolinic acid phosphoribosyltransferase (EC 2.4.2.19), no gene assigned.

Ascorbate and aldarate metabolism
- O2, oxygen + 2 Ascorbate + 0.446876 prot_standard => 2 H2O, water + 2 Dehydroascorbate in the chloroplast. L-ascorbate:oxygen oxidoreductase (EC 1.10.3.3), no gene assigned. Imported from aragem model, gpr from Uniprot
- 2 Glutathione + Dehydroascorbate + 7.93404e-05 prot_Q8LE52 => Ascorbate + Glutathione disulfide in the chloroplast. glutathione:dehydroascorbate oxidoreductase (EC 1.8.5.1), encoded by At5g16710. Imported from aragem model, gpr from Uniprot

MetaCyc:L-glutamate biosynthesis IV
- NADH + alpha-Ketoglutarate, 2-Oxoglutarate + Glutamine + H+, proton + 0.80169 prot_G01364 => 2 Glutamate + NAD+ in the chloroplast. L-glutamate:NAD+ oxidoreductase (transaminating) (EC 1.4.1.14), encoded by ATKyr_1_5G52350.

MetaCyc:glutathione-peroxide redox reactions
- NADPH + H+, proton + Glutathione disulfide + 0.28052 prot_G00699 => NADP+ + 2 Glutathione in the chloroplast. glutathione:NADP+ oxidoreductase (EC 1.8.1.7), encoded by ATKyr_1_3G49830.
- Hydrogen peroxide + 2 Glutathione + 0.0106857 prot_Q9SZ54 => 2 H2O, water + Glutathione disulfide in the chloroplast. glutathione:hydrogen-peroxide oxidoreductase (EC 1.11.1.9), encoded by At4g31870. Imported from aragem model, gpr from Uniprot

MetaCyc:NADH repair (eukaryotes)
- Adenosine 5-triphosphate + (6S)-6beta-Hydroxy-1,4,5,6-tetrahydronicotinamide-adenine dinucleotide + 41.9541 prot_Q94AF2 => NADH + Adenosine 5-diphosphate + Orthophosphate + 3 H+, proton in the chloroplast. (6S)-6beta-hydroxy-1,4,5,6-tetrahydronicotinamide-adenine dinucleotide hydro-lyase (ATP-hydrolysing, NADH-forming) (EC 4.2.1.93), encoded by At5g19150. Evidence and GPR from Uniprot or BRENDA

MetaCyc:urea degradation II
- H2O, water + 2 H+, proton + Urea + 0.446876 prot_standard => CO2, carbon dioxide + 2 Ammonia in the chloroplast. urea amidohydrolase (EC 3.5.1.5), no gene assigned. Evidence and GPR from Uniprot or BRENDA

MetaCyc:L-methionine degradation I (to L-homocysteine)
- H2O, water + Adenosine 5-triphosphate + L-Methionine + 0.446876 prot_standard => Orthophosphate + Diphosphate, Pyrophosphate + S-Adenosylmethionine in the chloroplast. ATP:L-methionine S-adenosyltransferase (EC 2.5.1.6), no gene assigned. Evidence and GPR from Uniprot or BRENDA
- H2O, water + Adenosylhomocysteine + 0.446876 prot_standard => Adenosine + Homocysteine in the chloroplast. S-adenosyl-L-homocysteine hydrolase (EC 3.13.2.1), no gene assigned. Evidence and GPR from Uniprot or BRENDA

MetaCyc:S-adenosyl-L-methionine biosynthesis
- H2O, water + Adenosine 5-triphosphate + L-Methionine + 0.446876 prot_standard => Orthophosphate + Diphosphate, Pyrophosphate + S-Adenosylmethionine in the chloroplast. ATP:L-methionine S-adenosyltransferase (EC 2.5.1.6), no gene assigned. Evidence and GPR from Uniprot or BRENDA

MetaCyc:ethene biosynthesis I (plants)
- H2O, water + Adenosine 5-triphosphate + L-Methionine + 0.446876 prot_standard => Orthophosphate + Diphosphate, Pyrophosphate + S-Adenosylmethionine in the chloroplast. ATP:L-methionine S-adenosyltransferase (EC 2.5.1.6), no gene assigned. Evidence and GPR from Uniprot or BRENDA

MetaCyc:adenine and adenosine salvage VI
- Adenosine 5-triphosphate + Adenosine + 0.446876 prot_standard => Adenosine 5-monophosphate + Adenosine 5-diphosphate + H+, proton in the chloroplast. ATP:adenosine 5'-phosphotransferase (EC 2.7.1.20), no gene assigned. Evidence and GPR from Uniprot or BRENDA

MetaCyc:adenine and adenosine salvage II
- Adenosine 5-monophosphate + Diphosphate, Pyrophosphate + 0.0271564 prot_P31166 => Adenine + 5-Phosphoribosyl 1-pyrophosphate in the chloroplast. AMP:diphosphate phospho-D-ribosyltransferase (EC 2.4.2.7), encoded by At1g27450.
- Adenine + 5-Phosphoribosyl 1-pyrophosphate + 0.785876 prot_P31166 => Adenosine 5-monophosphate + Diphosphate, Pyrophosphate in the chloroplast. AMP:diphosphate phospho-D-ribosyltransferase (reversible) (EC 2.4.2.7), encoded by At1g27450.

MetaCyc:glycine degradation
- Serine + 0.00838433 prot_G00833 => Pyruvate + Ammonia in the chloroplast. L-serine ammonia-lyase (EC 4.3.1.19, 4.3.1.17), encoded by ATKyr_1_3G18860.

Benzoate degradation
- Acetaldehyde + CoA + NAD+ + 0.446876 prot_standard => NADH + [FA0705] CoA 2:0 [Acetyl coenzyme A] + H+, proton in the chloroplast. acetaldehyde:NAD+ oxidoreductase (CoA-acetylating) (EC 1.2.1.10), no gene assigned. Imported from aragem model, gpr from Uniprot
- NADH + [FA0705] CoA 2:0 [Acetyl coenzyme A] + H+, proton + 0.446876 prot_standard => Acetaldehyde + CoA + NAD+ in the chloroplast. acetaldehyde:NAD+ oxidoreductase (CoA-acetylating) (reversible) (EC 1.2.1.10), no gene assigned. Imported from aragem model, gpr from Uniprot

Degradation of aromatic compounds
- Acetaldehyde + CoA + NAD+ + 0.446876 prot_standard => NADH + [FA0705] CoA 2:0 [Acetyl coenzyme A] + H+, proton in the chloroplast. acetaldehyde:NAD+ oxidoreductase (CoA-acetylating) (EC 1.2.1.10), no gene assigned. Imported from aragem model, gpr from Uniprot
- NADH + [FA0705] CoA 2:0 [Acetyl coenzyme A] + H+, proton + 0.446876 prot_standard => Acetaldehyde + CoA + NAD+ in the chloroplast. acetaldehyde:NAD+ oxidoreductase (CoA-acetylating) (reversible) (EC 1.2.1.10), no gene assigned. Imported from aragem model, gpr from Uniprot

Dioxin degradation
- Acetaldehyde + CoA + NAD+ + 0.446876 prot_standard => NADH + [FA0705] CoA 2:0 [Acetyl coenzyme A] + H+, proton in the chloroplast. acetaldehyde:NAD+ oxidoreductase (CoA-acetylating) (EC 1.2.1.10), no gene assigned. Imported from aragem model, gpr from Uniprot
- NADH + [FA0705] CoA 2:0 [Acetyl coenzyme A] + H+, proton + 0.446876 prot_standard => Acetaldehyde + CoA + NAD+ in the chloroplast. acetaldehyde:NAD+ oxidoreductase (CoA-acetylating) (reversible) (EC 1.2.1.10), no gene assigned. Imported from aragem model, gpr from Uniprot

Xylene degradation
- Acetaldehyde + CoA + NAD+ + 0.446876 prot_standard => NADH + [FA0705] CoA 2:0 [Acetyl coenzyme A] + H+, proton in the chloroplast. acetaldehyde:NAD+ oxidoreductase (CoA-acetylating) (EC 1.2.1.10), no gene assigned. Imported from aragem model, gpr from Uniprot
- NADH + [FA0705] CoA 2:0 [Acetyl coenzyme A] + H+, proton + 0.446876 prot_standard => Acetaldehyde + CoA + NAD+ in the chloroplast. acetaldehyde:NAD+ oxidoreductase (CoA-acetylating) (reversible) (EC 1.2.1.10), no gene assigned. Imported from aragem model, gpr from Uniprot

Propanoate metabolism
- H+, proton + [FA0705] CoA 3:1;O2 [Malonyl-Coenzyme A] + 0.446876 prot_standard => [FA0705] CoA 2:0 [Acetyl coenzyme A] + CO2, carbon dioxide in the chloroplast. malonyl-CoA carboxy-lyase (acetyl-CoA-forming) (EC 4.1.1.9), no gene assigned. Evidence and GPR from Uniprot or BRENDA

MetaCyc:L-alanine degradation II (to D-lactate)
- H2O, water + Glutamate + NAD+ + 0.414779 prot_Q9LV03 => NADH + alpha-Ketoglutarate, 2-Oxoglutarate + H+, proton + Ammonia in the chloroplast. L-glutamate:NAD+ oxidoreductase (deaminating) (EC 1.4.1.14, 1.4.1.2, 1.4.1.3), encoded by At5g53460. Imported from aragem model, gpr from Uniprot
- NADH + alpha-Ketoglutarate, 2-Oxoglutarate + H+, proton + Ammonia + 0.168154 prot_Q9LV03 => H2O, water + Glutamate + NAD+ in the chloroplast. L-glutamate:NAD+ oxidoreductase (deaminating) (reversible) (EC 1.4.1.14, 1.4.1.2, 1.4.1.3), encoded by At5g53460. Imported from aragem model, gpr from Uniprot

MetaCyc:L-glutamate degradation I
- H2O, water + Glutamate + NAD+ + 0.414779 prot_Q9LV03 => NADH + alpha-Ketoglutarate, 2-Oxoglutarate + H+, proton + Ammonia in the chloroplast. L-glutamate:NAD+ oxidoreductase (deaminating) (EC 1.4.1.14, 1.4.1.2, 1.4.1.3), encoded by At5g53460. Imported from aragem model, gpr from Uniprot
- NADH + alpha-Ketoglutarate, 2-Oxoglutarate + H+, proton + Ammonia + 0.168154 prot_Q9LV03 => H2O, water + Glutamate + NAD+ in the chloroplast. L-glutamate:NAD+ oxidoreductase (deaminating) (reversible) (EC 1.4.1.14, 1.4.1.2, 1.4.1.3), encoded by At5g53460. Imported from aragem model, gpr from Uniprot

MetaCyc:S-methyl-5-thio-alpha-D-ribose 1-phosphate degradation I
- H2O, water + 2-Oxoglutaramate + 0.0577463 prot_Q8RUF8 => alpha-Ketoglutarate, 2-Oxoglutarate + H+, proton + Ammonia in the chloroplast. 2-oxoglutaramate amidohydrolase (EC 3.5.1.111, 3.5.1.3), encoded by At5g12040. Imported from aragem model, gpr from Uniprot

MetaCyc:malate-oxaloacetate shuttle I
- Malate + NAD+ + 0.0020638 prot_G00904 => NADH + Oxaloacetate + H+, proton in the chloroplast. (S)-malate:NAD+ oxidoreductase (EC 1.1.1.37), encoded by ATKyr_1_3G42910.
- NADH + Oxaloacetate + H+, proton + 0.00214358 prot_G00904 => Malate + NAD+ in the chloroplast. (S)-malate:NAD+ oxidoreductase (reversible) (EC 1.1.1.37), encoded by ATKyr_1_3G42910.

MetaCyc:acetyl-CoA biosynthesis from citrate
- Adenosine 5-triphosphate + Citrate + CoA + 0.446876 prot_standard => Adenosine 5-diphosphate + Orthophosphate + [FA0705] CoA 2:0 [Acetyl coenzyme A] + Oxaloacetate in the chloroplast. acetyl-CoA:oxaloacetate C-acetyltransferase [(pro-S)-carboxymethyl-forming, ADP-phosphorylating] (EC 2.3.3.8), no gene assigned. Imported from aragem model, gpr from Uniprot

MetaCyc:L-asparagine degradation I
- H2O, water + L-Asparagine + 0.446876 prot_standard => Aspartate + Ammonia in the chloroplast. L-asparagine amidohydrolase (EC 3.5.1.1, 3.5.1.38, 3.5.5.4), no gene assigned. Evidence and GPR from Uniprot or BRENDA

MetaCyc:glutathione biosynthesis
- Adenosine 5-triphosphate + Glutamate + Cysteine + 2.05016 prot_G00956 => Adenosine 5-diphosphate + Orthophosphate + gamma-L-Glutamyl-L-cysteine in the chloroplast. L-glutamate:L-cysteine gamma-ligase (ADP-forming) (EC 6.3.2.2), encoded by ATKyr_1_4G30500.
- Adenosine 5-triphosphate + Glycine + gamma-L-Glutamyl-L-cysteine + 1.06773 prot_P46416 => Adenosine 5-diphosphate + Orthophosphate + Glutathione + 2 H+, proton in the chloroplast. gamma-L-glutamyl-L-cysteine:glycine ligase (ADP-forming) (EC 6.3.2.3), encoded by At5g27380. Imported from aragem model, gpr from Uniprot

MetaCyc:UTP and CTP dephosphorylation I
- H2O, water + Cytidine 5-monophosphate + 0.446876 prot_standard => Orthophosphate + Cytidine in the chloroplast. cytidine-5'-monophosphate phosphohydrolase (EC 3.1.3.5, 3.1.3.91), no gene assigned. Evidence and GPR from Uniprot or BRENDA
- H2O, water + Uridine 5-phosphate + 0.446876 prot_standard => Orthophosphate + Uridine in the chloroplast. uridine 5'-monophosphate phosphohydrolase (EC 3.1.3.5), no gene assigned. Evidence and GPR from Uniprot or BRENDA

MetaCyc:sulfite oxidation IV (sulfite oxidase)
- H2O, water + O2, oxygen + Sulfite + 0.446876 prot_standard => Hydrogen peroxide + Sulfate in the chloroplast. sulfite:oxygen oxidoreductase (EC 1.8.3.1), no gene assigned. Imported from aragem model, gpr from Uniprot

MetaCyc:putrescine biosynthesis III
- H2O, water + L-Arginine + 0.00931979 prot_Q9ZPF5 => L-Ornithine + Urea in the chloroplast. L-arginine amidinohydrolase (EC 3.5.3.1), encoded by At4g08870. Imported from aragem model, gpr from Uniprot
- L-Ornithine + Urea + 0.00931979 prot_Q9ZPF5 => H2O, water + L-Arginine in the chloroplast. L-arginine amidinohydrolase (reversible) (EC 3.5.3.1), encoded by At4g08870. Imported from aragem model, gpr from Uniprot

MetaCyc:putrescine biosynthesis II
- L-Arginine + 1.92361 prot_Q9SI64 => Agmatine + CO2, carbon dioxide in the chloroplast. L-arginine carboxy-lyase (agmatine-forming) (EC 4.1.1.19), encoded by At2g16500. Imported from aragem model, gpr from Uniprot
- L-Arginine + 1.94997 prot_O23141 => Agmatine + CO2, carbon dioxide in the chloroplast. L-arginine carboxy-lyase (agmatine-forming) (EC 4.1.1.19), encoded by At4g34710. Imported from aragem model, gpr from Uniprot

MetaCyc:L-asparagine biosynthesis I
- H2O, water + Adenosine 5-triphosphate + Aspartate + Glutamine + 0.446876 prot_standard => Adenosine 5-monophosphate + Diphosphate, Pyrophosphate + Glutamate + H+, proton + L-Asparagine in the chloroplast. L-aspartate:L-glutamine amido-ligase (AMP-forming) (EC 6.3.5.4), no gene assigned.

MetaCyc:L-serine biosynthesis II
- Pyruvate + H+, proton + Serine + 0.446876 prot_standard => L-Alanine + Hydroxypyruvate in the chloroplast. L-serine:pyruvate aminotransferase (EC 2.6.1.51), no gene assigned. Evidence and GPR from Uniprot or BRENDA
- L-Alanine + Hydroxypyruvate + 0.446876 prot_standard => Pyruvate + H+, proton + Serine in the chloroplast. L-serine:pyruvate aminotransferase (reversible) (EC 2.6.1.51), no gene assigned. Evidence and GPR from Uniprot or BRENDA

MetaCyc:L-ornithine biosynthesis II
- alpha-Ketoglutarate, 2-Oxoglutarate + L-Ornithine + H+, proton + 0.446876 prot_standard => Glutamate + L-glutamic in the chloroplast. L-ornithine:2-oxo-acid aminotransferase (EC 2.6.1.13), no gene assigned. Evidence and GPR from Uniprot or BRENDA
- Glutamate + L-glutamic + 0.446876 prot_standard => alpha-Ketoglutarate, 2-Oxoglutarate + L-Ornithine + H+, proton in the chloroplast. L-ornithine:2-oxo-acid aminotransferase (reversible) (EC 2.6.1.13), no gene assigned. Evidence and GPR from Uniprot or BRENDA

MetaCyc:ethanol degradation II
- H2O, water + Acetaldehyde + NAD+ + 0.0696447 prot_Q8W033 => Acetate + NADH + 2 H+, proton in the chloroplast. acetaldehyde:NAD+ oxidoreductase (EC 1.2.1.3, 1.2.1.5), encoded by At4g34240. Imported from aragem model, gpr from Uniprot

MetaCyc:4-aminobutanoate degradation IV
- H2O, water + Succinate semialdehyde + NAD+ + 0.446876 prot_standard => NADH + Succinate + H+, proton in the chloroplast. succinate-semialdehyde:NAD+ oxidoreductase (EC 1.2.1.16, 1.2.1.24), no gene assigned. Evidence and GPR from Uniprot or BRENDA

Tyrosine metabolism
- H2O, water + Succinate semialdehyde + NAD+ + 0.446876 prot_standard => NADH + Succinate + H+, proton in the chloroplast. succinate-semialdehyde:NAD+ oxidoreductase (EC 1.2.1.16, 1.2.1.24), no gene assigned. Evidence and GPR from Uniprot or BRENDA

MetaCyc:glycine biosynthesis
- L-Threonine + 0.446876 prot_standard => Glycine + Acetaldehyde in the chloroplast. L-threonine acetaldehyde-lyase (glycine-forming) (EC 4.1.2.48, 4.1.2.5), no gene assigned. Evidence and GPR from Uniprot or BRENDA
- Glycine + Acetaldehyde + 0.446876 prot_standard => L-Threonine in the chloroplast. L-threonine acetaldehyde-lyase (glycine-forming) (reversible) (EC 4.1.2.48, 4.1.2.5), no gene assigned. Evidence and GPR from Uniprot or BRENDA

MetaCyc:D-mannose degradation I
- 2 H+, proton + D-Mannose 6-phosphate + 0.446876 prot_standard => D-Fructose 6-phosphate in the chloroplast. D-mannose-6-phosphate aldose-ketose-isomerase (EC 5.3.1.8), no gene assigned. Evidence and GPR from Uniprot or BRENDA
- D-Fructose 6-phosphate + 0.446876 prot_standard => 2 H+, proton + D-Mannose 6-phosphate in the chloroplast. D-mannose-6-phosphate aldose-ketose-isomerase (reversible) (EC 5.3.1.8), no gene assigned. Evidence and GPR from Uniprot or BRENDA

MetaCyc:mannitol biosynthesis
- 2 H+, proton + D-Mannose 6-phosphate + 0.446876 prot_standard => D-Fructose 6-phosphate in the chloroplast. D-mannose-6-phosphate aldose-ketose-isomerase (EC 5.3.1.8), no gene assigned. Evidence and GPR from Uniprot or BRENDA
- D-Fructose 6-phosphate + 0.446876 prot_standard => 2 H+, proton + D-Mannose 6-phosphate in the chloroplast. D-mannose-6-phosphate aldose-ketose-isomerase (reversible) (EC 5.3.1.8), no gene assigned. Evidence and GPR from Uniprot or BRENDA

MetaCyc:mannitol degradation II
- 2 H+, proton + D-Mannose 6-phosphate + 0.446876 prot_standard => D-Fructose 6-phosphate in the chloroplast. D-mannose-6-phosphate aldose-ketose-isomerase (EC 5.3.1.8), no gene assigned. Evidence and GPR from Uniprot or BRENDA
- D-Fructose 6-phosphate + 0.446876 prot_standard => 2 H+, proton + D-Mannose 6-phosphate in the chloroplast. D-mannose-6-phosphate aldose-ketose-isomerase (reversible) (EC 5.3.1.8), no gene assigned. Evidence and GPR from Uniprot or BRENDA

MetaCyc:trehalose biosynthesis I
- UDP-Glucose + D-Glucose 6-phosphate + 0.446876 prot_standard => Uridine diphosphate + H+, proton + alpha,alpha'-Trehalose 6-phosphate in the chloroplast. UDP-glucose:D-glucose-6-phosphate 1-alpha-D-glucosyltransferase (EC 2.4.1.15), no gene assigned. Evidence and GPR from Uniprot or BRENDA
- H2O, water + alpha,alpha'-Trehalose 6-phosphate + 0.446876 prot_standard => Orthophosphate + 2 H+, proton + alpha,alpha-Trehalose in the chloroplast. trehalose-6-phosphate phosphohydrolase (EC 3.1.3.12), no gene assigned. Imported from aragem model, gpr from Uniprot

MetaCyc:glycerol-3-phosphate shuttle
- NADH + H+, proton + glycerone phosphate + 0.446876 prot_standard => sn-Glycerol 3-phosphate + NAD+ in the chloroplast. sn-Glycerol-3-phosphate:NAD+ 2-oxidoreductase (EC 1.1.1.8), no gene assigned.

MetaCyc:glycerol degradation I
- Adenosine 5-triphosphate + Glycerol + 0.446876 prot_standard => Adenosine 5-diphosphate + H+, proton + sn-Glycerol 3-phosphate in the chloroplast. ATP:glycerol 3-phosphotransferase (EC 2.7.1.30), no gene assigned. Evidence and GPR from Uniprot or BRENDA
- Adenosine 5-diphosphate + H+, proton + sn-Glycerol 3-phosphate + 0.446876 prot_standard => Adenosine 5-triphosphate + Glycerol in the chloroplast. ATP:glycerol 3-phosphotransferase (reversible) (EC 2.7.1.30), no gene assigned. Evidence and GPR from Uniprot or BRENDA